# Fatty acid metabolism - Bdellovibrio bacteriovorus 109J
KEGG pathway bbac01212
Organism: Bdellovibrio bacteriovorus 109J (Prokaryotes > Bacteria > Bdellovibrionota > Bdellovibrio)
Genes are placed on KEGG's reference pathway by orthology. The organism may not use every step.
Class: Pathway map

## beta-Oxidation (module M00087, complete in this genome)
1) Palmitoyl-CoA => trans-Hexadec-2-enoyl-CoA. Palmitoyl-CoA + FAD <=> trans-Hexadec-2-enoyl-CoA + FADH2 (R01279, EC 1.3.99.-). Catalysed by acyl-CoA dehydrogenase: EP01_07155.
2) trans-Hexadec-2-enoyl-CoA <=> (S)-3-Hydroxyhexadecanoyl-CoA. (S)-3-Hydroxyhexadecanoyl-CoA <=> trans-Hexadec-2-enoyl-CoA + H2O (R04738, EC 4.2.1.17). Catalysed by 3-hydroxyacyl-CoA dehydrogenase / enoyl-CoA hydratase / 3-hydroxybutyryl-CoA epimerase: EP01_05280.
3) (S)-3-Hydroxyhexadecanoyl-CoA <=> 3-Oxopalmitoyl-CoA. (S)-3-Hydroxyhexadecanoyl-CoA + NAD+ <=> 3-Oxopalmitoyl-CoA + NADH + H+ (R04737, EC 1.1.1.35). Catalysed by 3-hydroxyacyl-CoA dehydrogenase / enoyl-CoA hydratase / 3-hydroxybutyryl-CoA epimerase: EP01_05280.
4) 3-Oxopalmitoyl-CoA <=> Tetradecanoyl-CoA + Acetyl-CoA. Tetradecanoyl-CoA + Acetyl-CoA <=> CoA + 3-Oxopalmitoyl-CoA (R03991, EC 2.3.1.16). Catalysed by acetyl-CoA acyltransferase: EP01_05275.
5) Tetradecanoyl-CoA => trans-Tetradec-2-enoyl-CoA. Tetradecanoyl-CoA + FAD <=> trans-Tetradec-2-enoyl-CoA + FADH2 (R03990, EC 1.3.99.-). Catalysed by acyl-CoA dehydrogenase: EP01_07155.
6) trans-Tetradec-2-enoyl-CoA <=> (S)-3-Hydroxytetradecanoyl-CoA. (S)-3-Hydroxytetradecanoyl-CoA <=> trans-Tetradec-2-enoyl-CoA + H2O (R04740, EC 4.2.1.17). Catalysed by 3-hydroxyacyl-CoA dehydrogenase / enoyl-CoA hydratase / 3-hydroxybutyryl-CoA epimerase: EP01_05280.
7) (S)-3-Hydroxytetradecanoyl-CoA <=> 3-Oxotetradecanoyl-CoA. (S)-3-Hydroxytetradecanoyl-CoA + NAD+ <=> 3-Oxotetradecanoyl-CoA + NADH (R04739, EC 1.1.1.35). Catalysed by 3-hydroxyacyl-CoA dehydrogenase / enoyl-CoA hydratase / 3-hydroxybutyryl-CoA epimerase: EP01_05280.
8) 3-Oxotetradecanoyl-CoA <=> Lauroyl-CoA + Acetyl-CoA. Lauroyl-CoA + Acetyl-CoA <=> CoA + 3-Oxotetradecanoyl-CoA (R03858, EC 2.3.1.16). Catalysed by acetyl-CoA acyltransferase: EP01_05275.
9) Lauroyl-CoA => 2-trans-Dodecenoyl-CoA. Lauroyl-CoA + FAD <=> 2-trans-Dodecenoyl-CoA + FADH2 (R03857, EC 1.3.99.-). Catalysed by acyl-CoA dehydrogenase: EP01_07155.
10) 2-trans-Dodecenoyl-CoA <=> (S)-3-Hydroxydodecanoyl-CoA. (S)-3-Hydroxydodecanoyl-CoA <=> 2-trans-Dodecenoyl-CoA + H2O (R04170, EC 4.2.1.17). Catalysed by 3-hydroxyacyl-CoA dehydrogenase / enoyl-CoA hydratase / 3-hydroxybutyryl-CoA epimerase: EP01_05280.
11) (S)-3-Hydroxydodecanoyl-CoA <=> 3-Oxododecanoyl-CoA. (S)-3-Hydroxydodecanoyl-CoA + NAD+ <=> 3-Oxododecanoyl-CoA + NADH + H+ (R04741, EC 1.1.1.35). Catalysed by 3-hydroxyacyl-CoA dehydrogenase / enoyl-CoA hydratase / 3-hydroxybutyryl-CoA epimerase: EP01_05280.
12) 3-Oxododecanoyl-CoA <=> Decanoyl-CoA + Acetyl-CoA. Decanoyl-CoA + Acetyl-CoA <=> CoA + 3-Oxododecanoyl-CoA (R04742, EC 2.3.1.16). Catalysed by acetyl-CoA acyltransferase: EP01_05275.
13) Decanoyl-CoA => trans-Dec-2-enoyl-CoA. Decanoyl-CoA + FAD <=> trans-Dec-2-enoyl-CoA + FADH2 (R04754, EC 1.3.99.-). Catalysed by acyl-CoA dehydrogenase: EP01_07155.
14) trans-Dec-2-enoyl-CoA <=> (S)-Hydroxydecanoyl-CoA. (S)-Hydroxydecanoyl-CoA <=> trans-Dec-2-enoyl-CoA + H2O (R04744, EC 4.2.1.17). Catalysed by 3-hydroxyacyl-CoA dehydrogenase / enoyl-CoA hydratase / 3-hydroxybutyryl-CoA epimerase: EP01_05280.
15) (S)-Hydroxydecanoyl-CoA <=> 3-Oxodecanoyl-CoA. Reaction R04743. No gene is listed for this step.
16) 3-Oxodecanoyl-CoA <=> Octanoyl-CoA + Acetyl-CoA. Octanoyl-CoA + Acetyl-CoA <=> CoA + 3-Oxodecanoyl-CoA (R03778, EC 2.3.1.16). Catalysed by acetyl-CoA acyltransferase: EP01_05275.
17) Octanoyl-CoA => trans-Oct-2-enoyl-CoA. Octanoyl-CoA + FAD <=> trans-Oct-2-enoyl-CoA + FADH2 (R03777, EC 1.3.99.-). Catalysed by acyl-CoA dehydrogenase: EP01_07155.
18) trans-Oct-2-enoyl-CoA <=> (S)-3-Hydroxyoctanoyl-CoA. (S)-3-Hydroxyoctanoyl-CoA <=> trans-Oct-2-enoyl-CoA + H2O (R04746, EC 4.2.1.17). Catalysed by 3-hydroxyacyl-CoA dehydrogenase / enoyl-CoA hydratase / 3-hydroxybutyryl-CoA epimerase: EP01_05280.
19) (S)-3-Hydroxyoctanoyl-CoA <=> 3-Oxooctanoyl-CoA. (S)-3-Hydroxyoctanoyl-CoA + NAD+ <=> 3-Oxooctanoyl-CoA + NADH + H+ (R04745, EC 1.1.1.35). Catalysed by 3-hydroxyacyl-CoA dehydrogenase / enoyl-CoA hydratase / 3-hydroxybutyryl-CoA epimerase: EP01_05280.
20) 3-Oxooctanoyl-CoA <=> Hexanoyl-CoA + Acetyl-CoA. Hexanoyl-CoA + Acetyl-CoA <=> CoA + 3-Oxooctanoyl-CoA (R04747, EC 2.3.1.16). Catalysed by acetyl-CoA acyltransferase: EP01_05275.
21) Hexanoyl-CoA => trans-Hex-2-enoyl-CoA. Hexanoyl-CoA + FAD <=> trans-Hex-2-enoyl-CoA + FADH2 (R04751, EC 1.3.99.-). Catalysed by acyl-CoA dehydrogenase: EP01_07155.
22) trans-Hex-2-enoyl-CoA <=> (S)-Hydroxyhexanoyl-CoA. (S)-Hydroxyhexanoyl-CoA <=> trans-Hex-2-enoyl-CoA + H2O (R04749, EC 4.2.1.17). Catalysed by 3-hydroxyacyl-CoA dehydrogenase / enoyl-CoA hydratase / 3-hydroxybutyryl-CoA epimerase: EP01_05280.
23) (S)-Hydroxyhexanoyl-CoA <=> 3-Oxohexanoyl-CoA. (S)-Hydroxyhexanoyl-CoA + NAD+ <=> 3-Oxohexanoyl-CoA + NADH + H+ (R04748, EC 1.1.1.35). Catalysed by 3-hydroxyacyl-CoA dehydrogenase / enoyl-CoA hydratase / 3-hydroxybutyryl-CoA epimerase: EP01_05280.
24) 3-Oxohexanoyl-CoA <=> Butanoyl-CoA + Acetyl-CoA. Acetyl-CoA + Butanoyl-CoA <=> CoA + 3-Oxohexanoyl-CoA (R01177, EC 2.3.1.16, 2.3.1.9). Catalysed by acetyl-CoA C-acetyltransferase: EP01_06375, EP01_06490; acetyl-CoA acyltransferase: EP01_05275.
25) Butanoyl-CoA <=> Crotonoyl-CoA. Butanoyl-CoA + FAD <=> FADH2 + Crotonoyl-CoA (R01175, EC 1.3.99.-). Catalysed by acyl-CoA dehydrogenase: EP01_07155.
26) Crotonoyl-CoA <=> (S)-3-Hydroxybutanoyl-CoA. (S)-3-Hydroxybutanoyl-CoA <=> Crotonoyl-CoA + H2O (R03026, EC 4.2.1.17). Catalysed by 3-hydroxyacyl-CoA dehydrogenase / enoyl-CoA hydratase / 3-hydroxybutyryl-CoA epimerase: EP01_05280.
27) (S)-3-Hydroxybutanoyl-CoA <=> Acetoacetyl-CoA. (S)-3-Hydroxybutanoyl-CoA + NAD+ <=> Acetoacetyl-CoA + NADH + H+ (R01975, EC 1.1.1.35). Catalysed by 3-hydroxyacyl-CoA dehydrogenase / enoyl-CoA hydratase / 3-hydroxybutyryl-CoA epimerase: EP01_05280.
28) Acetoacetyl-CoA <=> Acetyl-CoA. 2 Acetyl-CoA <=> CoA + Acetoacetyl-CoA (R00238, EC 2.3.1.16, 2.3.1.9). Catalysed by acetyl-CoA C-acetyltransferase: EP01_06375, EP01_06490; acetyl-CoA acyltransferase: EP01_05275.

## Fatty acid biosynthesis, initiation (module M00082, partly present)
1) Acetyl-CoA => Malonyl-CoA. ATP + Acetyl-CoA + HCO3- <=> ADP + Orthophosphate + Malonyl-CoA (R00742, EC 6.4.1.2). Catalysed by acetyl-CoA carboxylase, biotin carboxylase subunit: EP01_11790.
2) Malonyl-CoA => Malonyl-[acyl-carrier protein]. Malonyl-CoA + Acyl-carrier protein <=> CoA + Malonyl-[acyl-carrier protein] (R01626, EC 2.3.1.39). Catalysed by [acyl-carrier-protein] S-malonyltransferase: EP01_00790, EP01_06095.
3) From the substrate of step 1: Acetyl-CoA => Acetyl-[acyl-carrier protein]. Reaction R01624. No gene is listed for this step.
4) Acetyl-[acyl-carrier protein] + Malonyl-[acyl-carrier protein] => Acetoacetyl-[acp]. Acetyl-[acyl-carrier protein] + Malonyl-[acyl-carrier protein] <=> Acetoacetyl-[acp] + CO2 + Acyl-carrier protein (R04355, EC 2.3.1.179). Catalysed by 3-oxoacyl-[acyl-carrier-protein] synthase II: EP01_06080.
  Alternative to steps 3-4: Acetyl-CoA + Malonyl-[acyl-carrier protein] => Acetoacetyl-[acp]. Acetyl-CoA + Malonyl-[acyl-carrier protein] <=> Acetoacetyl-[acp] + CoA + CO2 (R10707, EC 2.3.1.180). Catalysed by 3-oxoacyl-[acyl-carrier-protein] synthase III: EP01_06100, EP01_13340.

## Further reactions
  Acetoacetyl-[acp] => (3R)-3-Hydroxybutanoyl-[acyl-carrier protein]. (3R)-3-Hydroxybutanoyl-[acyl-carrier protein] + NADP+ <=> Acetoacetyl-[acp] + NADPH + H+ (R04533, EC 1.1.1.100). Catalysed by 3-oxoacyl-[acyl-carrier protein] reductase: EP01_06090, EP01_13345, EP01_14420.
  Butyryl-[acp] + Malonyl-[acyl-carrier protein] => 3-Oxohexanoyl-[acp]. Butyryl-[acp] + Malonyl-[acyl-carrier protein] <=> 3-Oxohexanoyl-[acp] + CO2 + Acyl-carrier protein (R04952, EC 2.3.1.179). Catalysed by 3-oxoacyl-[acyl-carrier-protein] synthase II: EP01_06080.
  3-Oxohexanoyl-[acp] => (3R)-3-Hydroxyhexanoyl-[acyl-carrier protein]. (3R)-3-Hydroxyhexanoyl-[acyl-carrier protein] + NADP+ <=> 3-Oxohexanoyl-[acp] + NADPH + H+ (R04953, EC 1.1.1.100). Catalysed by 3-oxoacyl-[acyl-carrier protein] reductase: EP01_06090, EP01_13345, EP01_14420.
  Hexanoyl-[acp] + Malonyl-[acyl-carrier protein] => 3-Oxooctanoyl-[acp]. Hexanoyl-[acp] + Malonyl-[acyl-carrier protein] <=> 3-Oxooctanoyl-[acp] + CO2 + Acyl-carrier protein (R04957, EC 2.3.1.179). Catalysed by 3-oxoacyl-[acyl-carrier-protein] synthase II: EP01_06080.
  3-Oxooctanoyl-[acp] => (3R)-3-Hydroxyoctanoyl-[acyl-carrier protein]. (3R)-3-Hydroxyoctanoyl-[acyl-carrier protein] + NADP+ <=> 3-Oxooctanoyl-[acp] + NADPH + H+ (R04536, EC 1.1.1.100). Catalysed by 3-oxoacyl-[acyl-carrier protein] reductase: EP01_06090, EP01_13345, EP01_14420.
  Octanoyl-[acp] + Malonyl-[acyl-carrier protein] => 3-Oxodecanoyl-[acp]. Octanoyl-[acp] + Malonyl-[acyl-carrier protein] <=> 3-Oxodecanoyl-[acp] + CO2 + Acyl-carrier protein (R04960, EC 2.3.1.179). Catalysed by 3-oxoacyl-[acyl-carrier-protein] synthase II: EP01_06080.
  3-Oxodecanoyl-[acp] => (3R)-3-Hydroxydecanoyl-[acyl-carrier protein]. (3R)-3-Hydroxydecanoyl-[acyl-carrier protein] + NADP+ <=> 3-Oxodecanoyl-[acp] + NADPH (R04534, EC 1.1.1.100). Catalysed by 3-oxoacyl-[acyl-carrier protein] reductase: EP01_06090, EP01_13345, EP01_14420.
  Decanoyl-[acp] + Malonyl-[acyl-carrier protein] => 3-Oxododecanoyl-[acp]. Decanoyl-[acp] + Malonyl-[acyl-carrier protein] <=> 3-Oxododecanoyl-[acp] + CO2 + Acyl-carrier protein (R04963, EC 2.3.1.179). Catalysed by 3-oxoacyl-[acyl-carrier-protein] synthase II: EP01_06080.
  3-Oxododecanoyl-[acp] => (3R)-3-Hydroxydodecanoyl-[acyl-carrier protein]. (3R)-3-Hydroxydodecanoyl-[acyl-carrier protein] + NADP+ <=> 3-Oxododecanoyl-[acp] + NADPH + H+ (R04964, EC 1.1.1.100). Catalysed by 3-oxoacyl-[acyl-carrier protein] reductase: EP01_06090, EP01_13345, EP01_14420.
  Dodecanoyl-[acyl-carrier protein] + Malonyl-[acyl-carrier protein] => 3-Oxotetradecanoyl-[acp]. Dodecanoyl-[acyl-carrier protein] + Malonyl-[acyl-carrier protein] <=> 3-Oxotetradecanoyl-[acp] + CO2 + Acyl-carrier protein (R04726, EC 2.3.1.179). Catalysed by 3-oxoacyl-[acyl-carrier-protein] synthase II: EP01_06080.
  3-Oxotetradecanoyl-[acp] => (3R)-3-Hydroxytetradecanoyl-[acyl-carrier protein]. (3R)-3-Hydroxytetradecanoyl-[acyl-carrier protein] + NADP+ <=> 3-Oxotetradecanoyl-[acp] + NADPH + H+ (R04566, EC 1.1.1.100). Catalysed by 3-oxoacyl-[acyl-carrier protein] reductase: EP01_06090, EP01_13345, EP01_14420.
  Tetradecanoyl-[acp] + Malonyl-[acyl-carrier protein] => 3-Oxohexadecanoyl-[acp]. Tetradecanoyl-[acp] + Malonyl-[acyl-carrier protein] <=> 3-Oxohexadecanoyl-[acp] + CO2 + Acyl-carrier protein (R04968, EC 2.3.1.179). Catalysed by 3-oxoacyl-[acyl-carrier-protein] synthase II: EP01_06080.
  3-Oxohexadecanoyl-[acp] => (3R)-3-Hydroxypalmitoyl-[acyl-carrier protein]. (3R)-3-Hydroxypalmitoyl-[acyl-carrier protein] + NADP+ <=> 3-Oxohexadecanoyl-[acp] + NADPH + H+ (R04543, EC 1.1.1.100). Catalysed by 3-oxoacyl-[acyl-carrier protein] reductase: EP01_06090, EP01_13345, EP01_14420.
  Hexadecanoic acid => Palmitoyl-CoA. ATP + Hexadecanoic acid + CoA <=> AMP + Palmitoyl-CoA + Diphosphate (R01280, EC 6.2.1.3). Catalysed by long-chain-fatty-acid---CoA ligase: EP01_01045, EP01_05130.
  Hexadecanoyl-[acp] => 3-Oxostearoyl-[acp]. Hexadecanoyl-[acp] + Malonyl-[acyl-carrier protein] <=> 3-Oxostearoyl-[acp] + Acyl-carrier protein + CO2 (R07762, EC 2.3.1.179). Catalysed by 3-oxoacyl-[acyl-carrier-protein] synthase II: EP01_06080.
  3-Oxostearoyl-[acp] => (3R)-3-Hydroxyoctadecanoyl-[acyl-carrier protein]. 3-Oxostearoyl-[acp] + NADPH + H+ <=> (3R)-3-Hydroxyoctadecanoyl-[acyl-carrier protein] + NADP+ (R07763, EC 1.1.1.100). Catalysed by 3-oxoacyl-[acyl-carrier protein] reductase: EP01_06090, EP01_13345, EP01_14420.
  Links Stearoyl-CoA and Oleoyl-CoA. Stearoyl-CoA + 2 Ferrocytochrome b5 + Oxygen + 2 H+ <=> Oleoyl-CoA + 2 Ferricytochrome b5 + 2 H2O (R02222, EC 1.14.19.1). Catalysed by stearoyl-CoA desaturase (Delta-9 desaturase): EP01_00655.

## Modules complete in this genome
  beta-Oxidation, acyl-CoA synthesis (M00086)
  beta-Oxidation (M00087)
